A KEGG organism pathway
Organism: Opisthorchis viverrini (Southeast Asian liver fluke) (Eukaryotes > Animals > other Protostomes > Flatworms)
Derived from the reference map by orthology, which does not show that the pathway is active here.
Only part of this genome's gene assignments is listed here.

Reaction sequence 1:
1. Glycerone phosphate <=> D-Glyceraldehyde 3-phosphate. D-Glyceraldehyde 3-phosphate <=> Glycerone phosphate (R01015, EC 5.3.1.1). Catalysed by triosephosphate isomerase (TIM): T265_10014, T265_10015, T265_10017.
2. D-Glyceraldehyde 3-phosphate <=> 3-Phospho-D-glyceroyl phosphate. D-Glyceraldehyde 3-phosphate + Orthophosphate + NAD+ <=> 3-Phospho-D-glyceroyl phosphate + NADH + H+ (R01061, EC 1.2.1.12). Catalysed by glyceraldehyde 3-phosphate dehydrogenase (phosphorylating): T265_05806, T265_07589.
3. 3-Phospho-D-glyceroyl phosphate <=> 3-Phospho-D-glycerate. ATP + 3-Phospho-D-glycerate <=> ADP + 3-Phospho-D-glyceroyl phosphate (R01512, EC 2.7.2.3). Catalysed by phosphoglycerate kinase: T265_00607.
4. 3-Phospho-D-glycerate <=> 2-Phospho-D-glycerate. 2-Phospho-D-glycerate <=> 3-Phospho-D-glycerate (R01518, EC 5.4.2.11). Catalysed by 2,3-bisphosphoglycerate-dependent phosphoglycerate mutase: T265_13130.
5. 2-Phospho-D-glycerate <=> Phosphoenolpyruvate. 2-Phospho-D-glycerate <=> Phosphoenolpyruvate + H2O (R00658, EC 4.2.1.11). Catalysed by enolase 1/2/3: T265_03262, T265_10327; enolase 4: T265_01634.
6. Phosphoenolpyruvate => Pyruvate. ATP + Pyruvate <=> ADP + Phosphoenolpyruvate (R00200, EC 2.7.1.40). Catalysed by pyruvate kinase: T265_09878, T265_15233.

Reaction sequence 2:
1. Oxaloacetate + Acetyl-CoA => Citrate. Citrate + CoA <=> Acetyl-CoA + H2O + Oxaloacetate (R00351, EC 2.3.3.1). Catalysed by citrate synthase: T265_05845.
2. Citrate => Isocitrate. Citrate <=> cis-Aconitate + H2O (R01325, EC 4.2.1.3). Catalysed by aconitate hydratase: T265_14256. Then: Isocitrate <=> cis-Aconitate + H2O (R01900, EC 4.2.1.3). Catalysed by aconitate hydratase: T265_14256. Alternatively: Citrate <=> Isocitrate (R01324, EC 4.2.1.3). Catalysed by aconitate hydratase: T265_14256.
3. Isocitrate => 2-Oxoglutarate. Isocitrate + NADP+ <=> Oxalosuccinate + NADPH + H+ (R01899, EC 1.1.1.42). Catalysed by isocitrate dehydrogenase: T265_05892. Then: Oxalosuccinate <=> 2-Oxoglutarate + CO2 (R00268, EC 1.1.1.42). Catalysed by isocitrate dehydrogenase: T265_05892. Alternatively: Isocitrate + NADP+ <=> 2-Oxoglutarate + CO2 + NADPH + H+ (R00267, EC 1.1.1.42). Catalysed by isocitrate dehydrogenase: T265_05892. Alternatively: Isocitrate + NAD+ <=> 2-Oxoglutarate + CO2 + NADH + H+ (R00709, EC 1.1.1.41). Catalysed by isocitrate dehydrogenase (NAD+): T265_02546, T265_04624, T265_11588.

Reaction sequence 3:
1. L-Glutamate => L-Glutamyl 5-phosphate. ATP + L-Glutamate <=> ADP + L-Glutamyl 5-phosphate (R00239, EC 2.7.2.11). Catalysed by delta-1-pyrroline-5-carboxylate synthetase: T265_05909.
2. L-Glutamyl 5-phosphate => L-Glutamate 5-semialdehyde. L-Glutamate 5-semialdehyde + Orthophosphate + NADP+ <=> L-Glutamyl 5-phosphate + NADPH + H+ (R03313, EC 1.2.1.41). Catalysed by delta-1-pyrroline-5-carboxylate synthetase: T265_05909.
3. L-Glutamate 5-semialdehyde => (S)-1-Pyrroline-5-carboxylate. L-Glutamate 5-semialdehyde <=> (S)-1-Pyrroline-5-carboxylate + H2O (R03314). Non-enzymatic.
4. (S)-1-Pyrroline-5-carboxylate => L-Proline. L-Proline + NADP+ <=> (S)-1-Pyrroline-5-carboxylate + NADPH + H+ (R01251, EC 1.5.1.2). Catalysed by pyrroline-5-carboxylate reductase: T265_06451.

Reaction sequence 4 (genes listed for only part of it):
1. D-Fructose 6-phosphate + D-Glyceraldehyde 3-phosphate <=> D-Erythrose 4-phosphate + D-Xylulose 5-phosphate (R01067, EC 2.2.1.1). Catalysed by transketolase: T265_05363.
2. D-Erythrose 4-phosphate + D-Fructose 6-phosphate <=> Sedoheptulose 7-phosphate + D-Glyceraldehyde 3-phosphate. Sedoheptulose 7-phosphate + D-Glyceraldehyde 3-phosphate <=> D-Erythrose 4-phosphate + D-Fructose 6-phosphate (R08575, EC 2.2.1.2). Catalysed by transaldolase: T265_11268.
3. Sedoheptulose 7-phosphate + D-Glyceraldehyde 3-phosphate <=> D-Ribose 5-phosphate + D-Xylulose 5-phosphate (R01641, EC 2.2.1.1). Catalysed by transketolase: T265_05363.
4. D-Xylulose 5-phosphate <=> D-Ribulose 5-phosphate. Reaction R01529.
5. D-Ribulose 5-phosphate <=> D-Ribose 5-phosphate. D-Ribose 5-phosphate <=> D-Ribulose 5-phosphate (R01056, EC 5.3.1.6). Catalysed by ribose 5-phosphate isomerase A: T265_10690.

Reaction sequence 5 (genes listed for only part of it):
1. 3-Phospho-D-glycerate <=> 3-Phosphonooxypyruvate. 3-Phospho-D-glycerate + NAD+ <=> 3-Phosphonooxypyruvate + NADH + H+ (R01513, EC 1.1.1.95). Catalysed by D-3-phosphoglycerate dehydrogenase / 2-oxoglutarate reductase: T265_04913.
2. 3-Phosphonooxypyruvate <=> O-Phospho-L-serine. O-Phospho-L-serine + 2-Oxoglutarate <=> 3-Phosphonooxypyruvate + L-Glutamate (R04173, EC 2.6.1.52). Catalysed by phosphoserine aminotransferase: T265_13616.
3. O-Phospho-L-serine => L-Serine. Reaction R00582.

Further reactions:
3-Methyl-2-oxobutanoic acid <=> L-Valine. L-Valine + 2-Oxoglutarate <=> 3-Methyl-2-oxobutanoic acid + L-Glutamate (R01214, EC 2.6.1.42). Catalysed by branched-chain amino acid aminotransferase: T265_04873.
(S)-3-Methyl-2-oxopentanoic acid <=> L-Isoleucine. L-Isoleucine + 2-Oxoglutarate <=> (S)-3-Methyl-2-oxopentanoic acid + L-Glutamate (R02199, EC 2.6.1.42). Catalysed by branched-chain amino acid aminotransferase: T265_04873.
L-Threonine => 2-Oxobutanoate. L-Threonine <=> 2-Oxobutanoate + Ammonia (R00996, EC 4.3.1.19). Catalysed by threonine dehydratase: T265_13535; L-serine/L-threonine ammonia-lyase: T265_06036.
L-Methionine => S-Adenosyl-L-methionine. Orthophosphate + Diphosphate + S-Adenosyl-L-methionine <=> ATP + L-Methionine + H2O (R00177, EC 2.5.1.6). Catalysed by S-adenosylmethionine synthetase: T265_07522.
L-Cystathionine => L-Cysteine. L-Cystathionine + H2O <=> L-Cysteine + Ammonia + 2-Oxobutanoate (R01001, EC 4.4.1.1). Catalysed by cystathionine gamma-lyase: T265_04600.
N-Acetylornithine => L-Ornithine. N-Acetylornithine + H2O <=> Acetate + L-Ornithine (R00669, EC 3.5.1.14). Catalysed by aminoacylase: T265_08174, T265_14495.
L-Arginine => L-Ornithine + Urea. L-Arginine + H2O <=> L-Ornithine + Urea (R00551, EC 3.5.3.1). Catalysed by arginase: T265_11381, T265_11382.
D-Fructose 6-phosphate <=> D-Fructose 1,6-bisphosphate. ATP + D-Fructose 6-phosphate <=> ADP + D-Fructose 1,6-bisphosphate (R00756, EC 2.7.1.11). Catalysed by 6-phosphofructokinase 1: T265_06027.
D-Fructose 1,6-bisphosphate <=> D-Glyceraldehyde 3-phosphate. D-Fructose 1,6-bisphosphate <=> Glycerone phosphate + D-Glyceraldehyde 3-phosphate (R01068, EC 4.1.2.13). Catalysed by fructose-bisphosphate aldolase, class I: T265_04184, T265_07976, T265_12938.
Phenylpyruvate => L-Phenylalanine. L-Phenylalanine + 2-Oxoglutarate <=> Phenylpyruvate + L-Glutamate (R00694, EC 2.6.1.1). Catalysed by aspartate aminotransferase, cytoplasmic: T265_01360.
3-(4-Hydroxyphenyl)pyruvate => L-Tyrosine. L-Tyrosine + 2-Oxoglutarate <=> 3-(4-Hydroxyphenyl)pyruvate + L-Glutamate (R00734, EC 2.6.1.1). Catalysed by aspartate aminotransferase, cytoplasmic: T265_01360.
D-Ribose 5-phosphate => 5-Phospho-alpha-D-ribose 1-diphosphate. ATP + D-Ribose 5-phosphate <=> AMP + 5-Phospho-alpha-D-ribose 1-diphosphate (R01049, EC 2.7.6.1). Catalysed by ribose-phosphate pyrophosphokinase: T265_00315.
Pyruvate => Oxaloacetate. ATP + Pyruvate + HCO3- <=> ADP + Orthophosphate + Oxaloacetate (R00344, EC 6.4.1.1). Catalysed by pyruvate carboxylase: T265_03273, T265_03274.
L-Aspartate <=> Oxaloacetate. L-Aspartate + 2-Oxoglutarate <=> Oxaloacetate + L-Glutamate (R00355, EC 2.6.1.1). Catalysed by aspartate aminotransferase, cytoplasmic: T265_01360.
L-Glutamate => L-Glutamine. ATP + L-Glutamate + Ammonia <=> ADP + Orthophosphate + L-Glutamine (R00253, EC 6.3.1.2). Catalysed by glutamine synthetase: T265_09670, T265_09671.
Glycine <=> L-Serine. 5,10-Methylenetetrahydrofolate + Glycine + H2O <=> Tetrahydrofolate + L-Serine (R00945, EC 2.1.2.1). Catalysed by glycine hydroxymethyltransferase: T265_13383, T265_13385, T265_13768.
L-Serine => Pyruvate. L-Serine <=> Pyruvate + Ammonia (R00220, EC 4.3.1.17, 4.3.1.19). Catalysed by threonine dehydratase: T265_13535; L-serine/L-threonine ammonia-lyase: T265_06036.
2-Oxoglutarate <=> L-Glutamate. L-Alanine + 2-Oxoglutarate <=> Pyruvate + L-Glutamate (R00258, EC 2.6.1.2). Catalysed by alanine transaminase: T265_00993, T265_10908.
(S)-1-Pyrroline-5-carboxylate => L-Proline. L-Proline + NAD+ <=> (S)-1-Pyrroline-5-carboxylate + NADH + H+ (R01248, EC 1.5.1.2). Catalysed by pyrroline-5-carboxylate reductase: T265_06451.
L-Phenylalanine => L-Tyrosine. Tetrahydrobiopterin + L-Phenylalanine + Oxygen <=> Dihydrobiopterin + L-Tyrosine + H2O (R01795, EC 1.14.16.1). Catalysed by phenylalanine-4-hydroxylase: T265_04677.
L-Leucine <=> 4-Methyl-2-oxopentanoate. L-Leucine + 2-Oxoglutarate <=> 4-Methyl-2-oxopentanoate + L-Glutamate (R01090, EC 2.6.1.42). Catalysed by branched-chain amino acid aminotransferase: T265_04873.

The pathway described above: Biosynthesis of amino acids - Opisthorchis viverrini (Southeast Asian liver fluke)
KEGG pathway ovi01230
Class: Pathway map

Modules complete in this genome:
Citrate cycle, first carbon oxidation, oxaloacetate => 2-oxoglutarate (M00010)
Glycolysis, core module involving three-carbon compounds (M00002)
PRPP biosynthesis, ribose-5P => PRPP (M00005)
Proline biosynthesis, glutamate => proline (M00015)
